One subsystem of Lreu_LR9 (Lactobacillus_reuteri_MM41A_GEM), a genome-scale metabolic model of Limosilactobacillus reuteri: 100 reactions and 104 genes.
The model file names no subsystems; reactions are grouped by the subsystem or pathway that their identifiers have in BiGG, VMH, KEGG or MetaCyc, so a group may be only a fragment of its pathway.

1. 5'-deoxyadenosine nuclosidase
   5'-Deoxyadenosine + H2O -> 5'-deoxyribose + Adenine  (cytosol)
   Genes: DKZ35_00135
   Rhea 29859, 29860; MetaNetX MNXR95069

2. S-adenosylmethione:2-demthylmenaquinole methyltransferase (menaquinone 8), EC 2.1.1.163
   2-Demethylmenaquinol 8 + S-Adenosyl-L-methionine -> S-Adenosyl-L-homocysteine + H+ + Menaquinol 8  (cytosol)
   Genes: DKZ35_08285
   Rhea 30063, 30064; MetaNetX MNXR95819

3. S-adenosylmethione:2-demethylmenaquinone methyltransferase
   2-Demethylmenaquinone 8 + S-Adenosyl-L-methionine -> S-Adenosyl-L-homocysteine + H+ + Menaquinone 8  (cytosol)
   Genes: DKZ35_08285
   MetaNetX MNXR95823

4. Cobinamide adenyltransferase, EC 2.5.1.17
   ATP + Cobinamide + H2O <-> Adenosyl cobinamide + Phosphate + Diphosphate  (cytosol)
   Genes: DKZ35_02420 or DKZ35_02360
   MetaNetX MNXR96465

5. Adenosyl cobinamide kinase, EC 2.7.1.156
   Adenosyl cobinamide + ATP -> Adenosyl cobinamide phosphate + ADP + H+  (cytosol)
   Genes: DKZ35_02235
   KEGG R05221; MetaNetX MNXR95465

6. Adenosyl cobinamide phosphate guanyltransferase, EC 2.7.7.62
   Adenosyl cobinamide phosphate + GTP + H+ -> Adenosine-GDP-cobinamide + Diphosphate  (cytosol)
   Genes: DKZ35_02235
   Rhea 22712, 22713; KEGG R05222; MetaNetX MNXR95216

7. cob(I)alamin adenosyltransferase, EC 2.5.1.17
   ATP + Cob(I)alamin + H+ <-> Cobamide coenzyme + Inorganic triphosphate  (cytosol)
   Genes: DKZ35_02420 or DKZ35_02360
   KEGG R01492; MetaNetX MNXR96476

8. 4-(cytidine 5'-diphospho)-2-C-methyl-D-erythritol kinase, EC 2.7.1.148
   4-(cytidine 5'-diphospho)-2-C-methyl-D-erythritol + ATP -> 2-phospho-4-(cytidine 5'-diphospho)-2-C-methyl-D-erythritol + ADP + H+  (cytosol)
   Genes: DKZ35_00720
   Rhea 18437, 18438; KEGG R05634; MetaNetX MNXR96558

9. 3,4-Dihydroxy-2-butanone-4-phosphate synthase, EC 4.1.99.12
   D-Ribulose 5-phosphate -> 3,4-dihydroxy-2-butanone 4-phosphate + Formate + H+  (cytosol)
   Genes: DKZ35_06665
   KEGG R07281; MetaNetX MNXR97178

10. Dihydropteroate synthase, EC 2.5.1.15
   4-Aminobenzoate + 6-hydroxymethyl-dihydropterin pyrophosphate -> Dihydropteroate + Diphosphate  (cytosol)
   Genes: DKZ35_11025
   Rhea 19949, 19950; KEGG R03067; MetaNetX MNXR97439

11. Dihydrofolate synthase, EC 6.3.2.12, 6.3.2.17
   ATP + Dihydropteroate + L-Glutamate -> ADP + 7,8-Dihydrofolate + H+ + Phosphate  (cytosol)
   Genes: DKZ35_10020 or DKZ35_11035
   Rhea 23584, 23585; KEGG R02237; MetaNetX MNXR97403

12. dihydrofolate reductase, EC 1.5.1.3
   7,8-Dihydrofolate + H+ + NADPH <-> NADP+ + 5,6,7,8-Tetrahydrofolate  (cytosol)
   Genes: DKZ35_01335

13. 2-dehydropantoate 2-reductase, EC 1.1.1.169
   2-Dehydropantoate + H+ + NADPH <-> NADP+ + (R)-Pantoate  (cytosol)
   Genes: ((DKZ35_03930 or (LLMG_RS06475_missing or DKZ35_03930)) or (lp_2532_missing or DKZ35_03930)) or (DKZ35_03930 or DKZ35_07725)
   Rhea 16233, 16234; KEGG R02472; MetaNetX MNXR97779

14. 1-Deoxy-D-xylulose kinase, EC 2.7.1.-
   ATP + 1-deoxy-D-xylulose -> ADP + 1-deoxy-D-xylulose 5-phosphate + H+  (cytosol)
   Genes: DKZ35_01220
   Rhea 27990, 27991; MetaNetX MNXR97832

15. thiazole phosphate synthesis
   ATP + L-Cysteine + 1-deoxy-D-xylulose 5-phosphate + L-Tyrosine -> 4-Hydroxy-benzyl alcohol + 4-Methyl-5-(2-phosphoethyl)-thiazole + L-Alanine + AMP + CO2 + H2O + H+ + Diphosphate  (cytosol)
   Genes: DKZ35_04510

16. Thiamine-phosphate diphosphorylase, EC 2.5.1.3
   2-Methyl-4-amino-5-hydroxymethylpyrimidine diphosphate + 4-Methyl-5-(2-phosphoethyl)-thiazole + H+ -> Diphosphate + Thiamin monophosphate  (cytosol)
   Genes: DKZ35_08190
   Rhea 22328, 22329; KEGG R03223; MetaNetX MNXR104908

17. Alanine transaminase
   L-Alanine + Pyridoxal 5'-phosphate -> Pyridoxamine 5'-phosphate + Pyruvate  (cytosol)
   Genes: b0870_missing or DKZ35_09425
   Rhea 30023, 30024; MetaNetX MNXR95699

18. 1-deoxy-D-xylulose 5-phosphate synthase, EC 2.2.1.7
   Glyceraldehyde 3-phosphate + H+ + Pyruvate -> CO2 + 1-deoxy-D-xylulose 5-phosphate  (cytosol)
   Genes: LAR_RS05685_missing or DKZ35_05965
   Rhea 12605, 12606; KEGG R05636; MetaNetX MNXR97831

19. Thiazole phosphate synthesis
   ATP + Dehydroglycine + 1-deoxy-D-xylulose 5-phosphate + H+ + IscS with bound sulfur + NADPH -> 4-Methyl-5-(2-phosphoethyl)-thiazole + AMP + CO2 + 2 H2O + IscS sulfur acceptor protein + NADP+ + Diphosphate  (cytosol)
   Genes: DKZ35_06805 and b3990_missing and DKZ35_10155 and DKZ35_00140 and b4407_missing
   MetaNetX MNXR104861

20. ISC Cysteine desulfuration
   L-Cysteine + IscS sulfur acceptor protein -> L-Alanine + IscS with bound sulfur  (cytosol)
   Genes: DKZ35_00140
   MetaNetX MNXR100790

21. ISC [2Fe-2S] regeneration
   [2Fe-1S] desulfurated iron-sulfur cluster + IscS with bound sulfur + IscU scaffold protein -> 4 H+ + IscS sulfur acceptor protein + IscU with bound [2Fe-2S] cluster  (cytosol)
   Genes: b2529_missing and DKZ35_00140
   MetaNetX MNXR100766

22. ISC [2Fe-2S] Synthesis II
   FADH2 + 2 Fe2+ + 2 IscS with bound sulfur + IscU with bound [2Fe-2S] cluster -> FAD + 6 H+ + 2 IscS sulfur acceptor protein + IscU with two bound [2Fe-2S] clusters  (cytosol)
   Genes: DKZ35_00140 and b2529_missing
   MetaNetX MNXR100768

23. ISC [2Fe-2S] Synthesis
   FADH2 + 2 Fe2+ + 2 IscS with bound sulfur + IscU scaffold protein -> FAD + 6 H+ + 2 IscS sulfur acceptor protein + IscU with bound [2Fe-2S] cluster  (cytosol)
   Genes: DKZ35_00140 and b2529_missing
   MetaNetX MNXR100767

24. MoaD sulfuration (nadh, assumed)
   IscS with bound sulfur + MoaD Protein with bound AMP + NADH -> AMP + IscS sulfur acceptor protein + MoaD Protein with thiocarboxylate + NAD+  (cytosol)
   Genes: b0784_missing and DKZ35_00140
   MetaNetX MNXR101682

25. Erythrose 4-phosphate dehydrogenase, EC 1.2.1.72
   D-Erythrose 4-phosphate + H2O + NAD+ <-> 4-Phospho-D-erythronate + 2 H+ + NADH  (cytosol)
   Genes: b2927_missing or DKZ35_10825
   Rhea 12056, 12057; KEGG R01825; MetaNetX MNXR97842

26. Formaldehyde dehydrogenase, EC 1.1.1.-, 1.1.1.284
   Hydroxymethylglutathione + NAD+ <-> S-Formylglutathione + H+ + NADH  (cytosol)
   Genes: DKZ35_08510
   Rhea 19985, 19986; KEGG R06983; MetaNetX MNXR99237

27. Ferrochelatase, EC 4.99.1.1
   Fe2+ + Protoporphyrin -> 2 H+ + Protoheme  (cytosol)
   Genes: b2431_missing or DKZ35_04960 or b1019_missing
   Rhea 22584, 22585; KEGG R00310; MetaNetX MNXR99471

28. flavin reductase, EC 1.5.1.30, 1.5.1.41
   H+ + NADPH + Riboflavin -> NADP+ + Reduced riboflavin  (cytosol)
   Genes: DKZ35_04930

29. GDP diphosphokinase, EC 2.7.6.5
   ATP + GDP -> AMP + H+ + Guanosine 3',5'-bis(diphosphate)  (cytosol)
   Genes: b2784_missing or DKZ35_03700
   Rhea 28098, 28099; MetaNetX MNXR100088

30. Guanosine-3',5'-bis(diphosphate) 3'-diphosphatase, EC 3.1.7.2
   H2O + Guanosine 3',5'-bis(diphosphate) -> GDP + Diphosphate  (cytosol)
   Genes: DKZ35_03700
   Rhea 14253, 14254; KEGG R00336; MetaNetX MNXR103109

31. gamma-glutamylcysteine synthetase, EC 6.3.2.2
   ATP [cytosol] + L-Cysteine [cytosol] + L-Glutamate [cytosol] -> ADP [cytosol] + gamma-L-Glutamyl-L-cysteine [default] + H+ [cytosol] + Phosphate [cytosol]
   Genes: DKZ35_10720 or lp_2324_missing

32. glutathione synthase, EC 6.3.2.3
   ATP [cytosol] + gamma-L-Glutamyl-L-cysteine [default] + Glycine [cytosol] -> ADP [cytosol] + Reduced glutathione [default] + H+ [cytosol] + Phosphate [cytosol]
   Genes: DKZ35_10720

33. GTP cyclohydrolase I, EC 3.5.4.16
   GTP + H2O -> 2-Amino-4-hydroxy-6-(erythro-1,2,3-trihydroxypropyl)dihydropteridine triphosphate + Formate + H+  (cytosol)
   Genes: DKZ35_11040
   Rhea 17473, 17474; KEGG R00424; MetaNetX MNXR100453

34. Dihydroneopterin triphosphate pyrophosphatase, EC 3.6.1.67
   2-Amino-4-hydroxy-6-(erythro-1,2,3-trihydroxypropyl)dihydropteridine triphosphate + H2O -> Dihydroneopterin monophosphate + H+ + Diphosphate  (cytosol)
   Genes: DKZ35_11030
   Rhea 25302, 25303; KEGG R04638; MetaNetX MNXR97680

35. GTP diphosphokinase, EC 2.7.6.5
   ATP + GTP -> AMP + Guanosine 3'-diphosphate 5'-triphosphate + H+  (cytosol)
   Genes: (lp_0293_missing or DKZ35_10245 or DKZ35_03700) or (DKZ35_10740 or DKZ35_10245 or DKZ35_03700)
   Rhea 22088, 22089; KEGG R00429; MetaNetX MNXR100457

36. Guanosine 3'-diphosphate 5'-triphosphate 3'-diphosphatase, EC 3.1.7.2
   Guanosine 3'-diphosphate 5'-triphosphate + H2O -> GTP + Diphosphate  (cytosol)
   Genes: DKZ35_03700
   Rhea 33055, 33056; MetaNetX MNXR100094

37. Hydroxyethylthiazole kinase, EC 2.7.1.50
   4-Methyl-5-(2-hydroxyethyl)-thiazole + ATP -> 4-Methyl-5-(2-phosphoethyl)-thiazole + ADP + H+  (cytosol)
   Genes: DKZ35_08180
   Rhea 24212, 24213; KEGG R04448; MetaNetX MNXR100611

38. Hydroxymethylpyrimidine kinase (ATP), EC 2.7.1.49
   4-Amino-5-hydroxymethyl-2-methylpyrimidine + ATP -> 4-Amino-2-methyl-5-phosphomethylpyrimidine + ADP + H+  (cytosol)
   Genes: (LLMG_RS02355_missing or DKZ35_08185) or (DKZ35_08185 or b2418_missing)
   Rhea 23096, 23097; KEGG R03471; MetaNetX MNXR100664

39. Phosphomethylpyrimidine kinase, EC 2.7.4.7
   4-Amino-2-methyl-5-phosphomethylpyrimidine + ATP -> 2-Methyl-4-amino-5-hydroxymethylpyrimidine diphosphate + ADP  (cytosol)
   Genes: LLMG_RS02355_missing or DKZ35_08185
   Rhea 19893, 19894; KEGG R04509; MetaNetX MNXR103045

40. Isopentenyl-diphosphate D-isomerase, EC 5.3.3.2
   Isopentenyl diphosphate <-> Dimethylallyl diphosphate  (cytosol)
   Genes: DKZ35_03165
   Rhea 23284, 23285; KEGG R01123; MetaNetX MNXR100796

41. Dimethylallyltranstransferase, EC 2.5.1.1
   Dimethylallyl diphosphate + Isopentenyl diphosphate -> Geranyl diphosphate + Diphosphate  (cytosol)
   Genes: DKZ35_00775 or DKZ35_10970
   Rhea 22408, 22409; KEGG R01658; MetaNetX MNXR97512

42. Geranyltranstransferase, EC 2.5.1.10
   Geranyl diphosphate + Isopentenyl diphosphate -> Farnesyl diphosphate + Diphosphate  (cytosol)
   Genes: DKZ35_00775 or DKZ35_10970
   Rhea 19361, 19362; KEGG R02003; MetaNetX MNXR99634

43. Octaprenyl pyrophosphate synthase, EC 2.5.1.90
   Farnesyl diphosphate + 5 Isopentenyl diphosphate -> All-trans-Octaprenyl diphosphate + 5 Diphosphate  (cytosol)
   Genes: DKZ35_10970
   Rhea 27798, 27799; KEGG R09248; MetaNetX MNXR102153

44. Undecaprenyl diphosphate synthase, EC 2.5.1.-, 2.5.1.31
   Farnesyl diphosphate + 8 Isopentenyl diphosphate -> 8 Diphosphate + Undecaprenyl diphosphate  (cytosol)
   Genes: ((LLMG_RS05635_missing and DKZ35_05730) or (DKZ35_10970 and lp_1134_missing and DKZ35_05730)) or (DKZ35_10970 or DKZ35_05730 or DKZ35_00775)
   MetaNetX MNXR105043

45. Lipoate-ATP adenylate transferase, EC 2.7.7.63, 6.3.1.20
   ATP + Lipoate -> Lipoyl-AMP + Diphosphate  (cytosol)
   Genes: DKZ35_07825
   Rhea 12913, 12914; KEGG R07770; MetaNetX MNXR101081

46. Lipoyl-adenylate protein ligase
   Lipoyl-AMP -> AMP + Lipoate (protein bound)  (cytosol)
   Genes: DKZ35_07825
   MetaNetX MNXR101080

47. Molybdenum cofactor synthase
   2 H+ + Molybdate + Adenylated molybdopterin -> AMP + Copper + H2O + Molybdenum cofactor  (cytosol)
   Genes: DKZ35_06795
   MetaNetX MNXR101692

48. Bis-molybdenum cofactor synthase
   Molybdenum cofactor + Adenylated molybdopterin -> AMP + Bis-molybdenum cofactor + Copper  (cytosol)
   Genes: DKZ35_06795
   MetaNetX MNXR96314

49. molybdopterin synthase
   2 MPT synthase sulfurylated small subunit MoaD SH [default] + Precursor Z in molybdenum cofactor biosynthesis [default] + H2O [cytosol] -> 2 MPT synthase small subunit MoaD [default] + 3 H+ [cytosol] + molybdopterin [default]
   Genes: lp_1479_missing and DKZ35_06740

50. NAD diphosphatase, EC 3.6.1.22, 3.6.1.9
   H2O + NAD+ -> AMP + 2 H+ + NMN  (cytosol)
   Genes: b3996_missing or DKZ35_09285
   Rhea 11800, 11801; KEGG R00103; MetaNetX MNXR101861

51. Nicotinamide-nucleotide adenylyltransferase, EC 2.7.7.1, 2.7.7.18
   ATP + H+ + NMN -> NAD+ + Diphosphate  (cytosol)
   Genes: (LLMG_RS01240_missing or DKZ35_01050) or (b4390_missing or DKZ35_01050)
   Rhea 21360, 21361; KEGG R00137; MetaNetX MNXR95841

52. NAD kinase, EC 2.7.1.23
   ATP + NAD+ -> ADP + H+ + NADP+  (cytosol)
   Genes: DKZ35_10250
   Rhea 18629, 18630; KEGG R00104; MetaNetX MNXR101882

53. NAD synthase (nh3), EC 6.3.1.5, 6.3.5.1
   ATP + Deamino-NAD+ + Ammonium -> AMP + H+ + NAD+ + Diphosphate  (cytosol)
   Genes: DKZ35_08615
   Rhea 21188, 21189; KEGG R00189; MetaNetX MNXR101897

54. nicotinamidase reversible, EC 3.5.1.19
   H2O [cytosol] + Nicotinamide [default] <-> Nicotinate [cytosol] + Ammonium [cytosol]
   Genes: DKZ35_02515 or DKZ35_00420

55. Nicotinate-nucleotide dimethylbenzimidazole phosphoribosyltransferase, EC 2.4.2.21
   5,6-Dimethylbenzimidazole + Nicotinate D-ribonucleotide -> N1-(5-Phospho-alpha-D-ribosyl)-5,6-dimethylbenzimidazole + H+ + Nicotinate  (cytosol)
   Genes: DKZ35_02215
   Rhea 11196, 11197; KEGG R04148; MetaNetX MNXR101979

56. Octanoate non-lipoylated apo domain ligase
   ATP + H+ + Octanoate (n-C8:0) -> AMP + Octanoate (protein bound) + Diphosphate  (cytosol)
   Genes: DKZ35_07825
   MetaNetX MNXR102155

57. 3-Oxo-glutaryl-[ACP] methyl ester synthase
   H+ + Malonyl acyl carrier protein + Malonyl-CoA methyl ester -> CO2 + CoA + 3-Oxo-glutaryl-[acyl-carrier protein] methyl ester  (cytosol)
   Genes: DKZ35_09035
   MetaNetX MNXR102161

58. 3-Oxo-glutaryl-[ACP] methyl ester reductase
   H+ + NADPH + 3-Oxo-glutaryl-[acyl-carrier protein] methyl ester -> 3-Hydroxyglutaryl-[acyl-carrier protein] methyl ester + NADP+  (cytosol)
   Genes: DKZ35_09050
   MetaNetX MNXR102160

59. 3-Oxo-glutaryl-[ACP] methyl ester dehydratase, EC 4.2.1.59
   3-Hydroxyglutaryl-[acyl-carrier protein] methyl ester -> Enoylglutaryl-[acyl-carrier protein] methyl ester + H2O  (cytosol)
   Genes: DKZ35_09065
   KEGG R10117; MetaNetX MNXR102159

60. Enoylglutaryl-[ACP] methyl ester reductase, EC 1.3.1.10
   Enoylglutaryl-[acyl-carrier protein] methyl ester + H+ + NADPH -> Glutaryl-[acyl-carrier protein] methyl ester + NADP+  (cytosol)
   Genes: DKZ35_09085
   KEGG R10118; MetaNetX MNXR97906

61. 2-Octaprenyl-6-methoxy-benzoquinol methylase, EC 2.1.1.201
   2-Octaprenyl-6-methoxy-1,4-benzoquinol + S-Adenosyl-L-methionine -> 2-Octaprenyl-3-methyl-6-methoxy- 1,4-benzoquinol + S-Adenosyl-L-homocysteine + H+  (cytosol)
   Genes: DKZ35_08285
   MetaNetX MNXR102178

62. 3-Oxo-pimeloyl-[ACP] methyl ester reductase
   H+ + NADPH + 3-Oxo-pimeloyl-[acyl-carrier protein] methyl ester -> 3-Hydroxypimeloyl-[acyl-carrier protein] methyl ester + NADP+  (cytosol)
   Genes: DKZ35_09050
   MetaNetX MNXR102207

63. 3-Oxo-pimeloyl-[ACP] methyl ester dehydratase, EC 4.2.1.59
   3-Hydroxypimeloyl-[acyl-carrier protein] methyl ester -> Enoylpimeloyl-[acyl-carrier protein] methyl ester + H2O  (cytosol)
   Genes: DKZ35_09065
   KEGG R10121; MetaNetX MNXR102206

64. Enoylpimeloyl-[ACP] methyl ester reductase, EC 1.3.1.10
   Enoylpimeloyl-[acyl-carrier protein] methyl ester + H+ + NADPH -> NADP+ + Pimeloyl-[acyl-carrier protein] methyl ester  (cytosol)
   Genes: DKZ35_09085
   KEGG R10122; MetaNetX MNXR97945

65. Pyrimidine phosphatase, EC 3.1.3.-, 3.1.3.104
   5-Amino-6-(5'-phosphoribitylamino)uracil + H2O -> 4-(1-D-Ribitylamino)-5-aminouracil + Phosphate  (cytosol)
   Genes: DKZ35_11000 or b3812_missing
   Rhea 25197, 25198; KEGG R07280; MetaNetX MNXR96145

66. Pantothenate kinase, EC 2.7.1.33
   ATP + (R)-Pantothenate -> D-4'-Phosphopantothenate + ADP + H+  (cytosol)
   Genes: DKZ35_06540
   Rhea 16373, 16374; KEGG R03018; MetaNetX MNXR103050

67. Phosphopantothenate-cysteine ligase, EC 6.3.2.5
   D-4'-Phosphopantothenate + CTP + L-Cysteine -> N-((R)-4-Phosphopantothenoyl)-L-cysteine + CMP + H+ + Diphosphate  (cytosol)
   Genes: DKZ35_03965
   Rhea 19397, 19398; KEGG R04231; MetaNetX MNXR103119

68. Phosphopantothenoylcysteine decarboxylase, EC 4.1.1.36
   N-((R)-4-Phosphopantothenoyl)-L-cysteine + H+ -> CO2 + Pantetheine 4'-phosphate  (cytosol)
   Genes: DKZ35_03965
   Rhea 16793, 16794; KEGG R03269; MetaNetX MNXR103098

69. Pantetheine-phosphate adenylyltransferase, EC 2.7.7.3
   ATP + H+ + Pantetheine 4'-phosphate <-> Dephospho-CoA + Diphosphate  (cytosol)
   Genes: DKZ35_00325
   Rhea 19801, 19802; KEGG R03035; MetaNetX MNXR95892

70. Dephospho-CoA kinase, EC 2.7.1.24
   ATP + Dephospho-CoA -> ADP + CoA + H+  (cytosol)
   Genes: DKZ35_01100
   Rhea 18245, 18246; KEGG R00130; MetaNetX MNXR97762

71. Triphosphoribosyl-dephospho-CoA synthase, EC 2.4.2.52
   ATP + Dephospho-CoA -> 2'-(5''-triphosphoribosyl)-3'-dephospho-CoA + Adenine  (cytosol)
   Genes: DKZ35_04475
   Rhea 15117, 15118; KEGG R09675; MetaNetX MNXR104920

72. pyridoxal kinase (Pyridoxamine), EC 2.7.1.35
   ATP + Pyridoxamine -> ADP + H+ + Pyridoxamine 5'-phosphate  (cytosol)
   Genes: DKZ35_08185
   Rhea 25104, 25105; KEGG R02493; MetaNetX MNXR103357

73. Riboflavin kinase, EC 2.7.1.26
   ATP + Riboflavin -> ADP + FMN + H+  (cytosol)
   Genes: lp_0850_missing or DKZ35_05670
   Rhea 14357, 14358; KEGG R00549; MetaNetX MNXR103429

74. FMN adenylyltransferase, EC 2.7.7.2
   ATP + FMN + H+ -> FAD + Diphosphate  (cytosol)
   Genes: DKZ35_05670 or lp_0850_missing
   Rhea 17237, 17238; KEGG R00161; MetaNetX MNXR95501

75. FMN reductase, EC 1.5.1.-, 1.5.1.36, 1.5.1.39, 1.5.1.41, 1.5.1.42
   FMN + H+ + NADH <-> Reduced FMN + NAD+  (cytosol)
   Genes: DKZ35_02365
   Rhea 21620, 21621; KEGG R05705; MetaNetX MNXR99607

76. O-succinylbenzoate-CoA ligase, EC 6.2.1.26
   ATP + CoA + O-Succinylbenzoate -> AMP + Diphosphate + O-Succinylbenzoyl-CoA  (cytosol)
   Genes: DKZ35_03340
   Rhea 17009, 17010; KEGG R04030; MetaNetX MNXR104612

77. 1,4-dihydroxy-2-napthoyl-CoA synthase
   H+ + O-Succinylbenzoyl-CoA -> 1,4-dihydroxy-2-napthoyl-CoA + H2O  (cytosol)
   Genes: DKZ35_03345
   MetaNetX MNXR97412

78. Naphthoate synthase, EC 4.1.3.36
   O-Succinylbenzoyl-CoA -> CoA + 1,4-Dihydroxy-2-naphthoate  (cytosol)
   Genes: DKZ35_03345
   Rhea 15525, 15526; KEGG R04150; MetaNetX MNXR102012

79. Threonine-phosphate decarboxylase (EC 4.1.1.81)
   H+ + L-Threonine phosphate -> D-1-Aminopropan-2-ol O-phosphate + CO2  (cytosol)
   Genes: DKZ35_02355

80. Tungsten pterin cofactor synthase
   2 H+ + Adenylated molybdopterin + Tungstate -> AMP + Copper + H2O + Tungsten binding cofactor  (cytosol)
   Genes: DKZ35_06795
   MetaNetX MNXR105218

81. Tungsten bispterin cofactor synthase
   Adenylated molybdopterin + Tungsten binding cofactor -> AMP + Tungsten bispterin cofactor + Copper  (cytosol)
   Genes: DKZ35_06795
   MetaNetX MNXR96358

82. D-alanine transaminase
   D-Alanine + Pyridoxal 5'-phosphate -> Pyridoxamine 5'-phosphate + Pyruvate  (cytosol)
   Genes: DKZ35_09425 or b0870_missing
   Rhea 28562, 28563; KEGG R01147; MetaNetX MNXR95697

83. Glutamate-1-semialdehyde aminotransferase, EC 5.4.3.8
   L-Glutamate 1-semialdehyde <-> 5-Amino-4-oxopentanoate  (cytosol)
   Genes: DKZ35_02240
   Rhea 14265, 14266; KEGG R02272; MetaNetX MNXR99850

84. Porphobilinogen synthase, EC 4.2.1.24
   2 5-Amino-4-oxopentanoate -> 2 H2O + H+ + Porphobilinogen  (cytosol)
   Genes: DKZ35_02245
   Rhea 24064, 24065; KEGG R00036; MetaNetX MNXR103095

85. Hydroxymethylbilane synthase, EC 2.5.1.61, 4.3.1.8
   H2O + 4 Porphobilinogen -> Hydroxymethylbilane + 4 Ammonium  (cytosol)
   Genes: DKZ35_02250
   Rhea 13185, 13186; KEGG R00084; MetaNetX MNXR100658

86. uroporphyrinogen-III synthase, EC 4.2.1.75
   Hydroxymethylbilane -> H2O + Uroporphyrinogen III  (cytosol)
   Genes: DKZ35_02220
   Rhea 18965, 18966; KEGG R03165; MetaNetX MNXR105139

87. Uroporphyrinogen methyltransferase, EC 2.1.1.107
   2 S-Adenosyl-L-methionine + Uroporphyrinogen III -> 2 S-Adenosyl-L-homocysteine + Dihydrosirohydrochlorin + H+  (cytosol)
   Genes: DKZ35_02300
   Rhea 32459, 32460; KEGG R03194; MetaNetX MNXR105137

88. Sirohydrochlorin dehydrogenase (NAD), EC 1.3.1.76
   Dihydrosirohydrochlorin + NAD+ -> H+ + NADH + Sirohydrochlorin  (cytosol)
   Genes: DKZ35_02300 or DKZ35_02260
   Rhea 15613, 15614; KEGG R03947; MetaNetX MNXR104373

89. Sirohydrochlorin ferrochelatase, EC 4.99.1.4
   Fe2+ + Sirohydrochlorin -> 3 H+ + Siroheme  (cytosol)
   Genes: DKZ35_02300
   Rhea 24360, 24361; KEGG R02864; MetaNetX MNXR104375

90. Glutamyl-tRNA reductase, EC 1.2.1.70
   L-Glutamyl-tRNA(Glu) + H+ + NADPH -> L-Glutamate 1-semialdehyde + NADP+ + TRNA (Glu)  (cytosol)
   Genes: DKZ35_02255
   KEGG R04109; MetaNetX MNXR100294

91. Glutamyl tRNA synthetase, EC 6.1.1, 6.1.1.17, 6.1.1.24
   ATP + L-Glutamate + TRNA (Glu) -> AMP + L-Glutamyl-tRNA(Glu) + H+ + Diphosphate  (cytosol)
   Genes: DKZ35_00880

92. pyridoxal kinase (Pyridoxal), EC 2.7.1.35
   ATP + Pyridoxal -> ADP + H+ + Pyridoxal 5'-phosphate  (cytosol)
   Genes: DKZ35_08185
   Rhea 10224, 10225; KEGG R00174; MetaNetX MNXR103361

93. Pyridoxal 5-phosphate phosphatase, EC 3.1.3.74
   H2O + Pyridoxal 5'-phosphate -> Phosphate + Pyridoxal  (cytosol)
   Genes: b0766_missing or b0446_missing or b3826_missing or DKZ35_02905
   Rhea 20533, 20534; KEGG R00173; MetaNetX MNXR103368

94. SUF [2Fe-2S] regeneration
   [2Fe-1S] desulfurated iron-sulfur cluster + ATP + H2O + SufBCD scaffold complex + SufSE with bound sulfur -> ADP + 5 H+ + Phosphate + SufBCD with bound [2Fe-2S] cluster + SufSE sulfur acceptor complex  (cytosol)
   Genes: b1681_missing and b1679_missing and DKZ35_03310 and DKZ35_03320 and DKZ35_03300
   MetaNetX MNXR104149

95. SUF [2Fe-2S] Synthesis II
   ATP + FADH2 + 2 Fe2+ + H2O + SufBCD with bound [2Fe-2S] cluster + 2 SufSE with bound sulfur -> ADP + FAD + 7 H+ + Phosphate + SufBCD with two bound [2Fe-2S] clusters + 2 SufSE sulfur acceptor complex  (cytosol)
   Genes: DKZ35_03320 and DKZ35_03300 and DKZ35_03310 and b1681_missing and b1679_missing
   MetaNetX MNXR104151

96. SUF [4Fe-4S] Reduction
   FADH2 + 2 H+ + SufBCD with two bound [2Fe-2S] clusters -> FAD + SufBCD with bound [4Fe-4S] cluster  (cytosol)
   Genes: b1681_missing and DKZ35_03320 and DKZ35_03300
   MetaNetX MNXR104171

97. SUF [4Fe-4S] Transfer
   4 H+ + SufBCD with bound [4Fe-4S] cluster -> [4Fe-4S] iron-sulfur cluster + SufBCD scaffold complex  (cytosol)
   Genes: b1684_missing and DKZ35_03320 and b1681_missing and DKZ35_03300
   MetaNetX MNXR104172

98. SUF [2Fe-2S] Synthesis
   ATP + FADH2 + 2 Fe2+ + H2O + SufBCD scaffold complex + 2 SufSE with bound sulfur -> ADP + FAD + 7 H+ + Phosphate + SufBCD with bound [2Fe-2S] cluster + 2 SufSE sulfur acceptor complex  (cytosol)
   Genes: DKZ35_03320 and DKZ35_03300 and DKZ35_03310 and b1681_missing and b1679_missing
   MetaNetX MNXR104150

99. SUF [2Fe-2S] Transfer
   4 H+ + SufBCD with bound [2Fe-2S] cluster -> [2Fe-2S] iron-sulfur cluster + SufBCD scaffold complex  (cytosol)
   Genes: b1684_missing and DKZ35_03320 and b1681_missing and DKZ35_03300
   MetaNetX MNXR104152

100. SUF Cysteine desulfuration
   L-Cysteine + SufSE sulfur acceptor complex -> L-Alanine + SufSE with bound sulfur  (cytosol)
   Genes: DKZ35_03310 and b1679_missing
   MetaNetX MNXR104298

Genes: DKZ35_00135, DKZ35_02235, DKZ35_09425, b0870_missing, DKZ35_08285, DKZ35_06795, DKZ35_02420, DKZ35_02360, DKZ35_00720, DKZ35_06665, DKZ35_01335, DKZ35_10020, DKZ35_11035, DKZ35_03345, DKZ35_11025, DKZ35_00775, DKZ35_10970, DKZ35_11030, DKZ35_01100, DKZ35_03930, LLMG_RS06475_missing, lp_2532_missing, DKZ35_07725, LAR_RS05685_missing, DKZ35_05965, DKZ35_01220, b2927_missing, DKZ35_10825, DKZ35_09085, DKZ35_08510, b2431_missing, DKZ35_04960, b1019_missing, DKZ35_04930, DKZ35_05670, lp_0850_missing, DKZ35_02365, DKZ35_02240, b2784_missing, DKZ35_03700, DKZ35_10720, lp_2324_missing, DKZ35_02255, DKZ35_00880, DKZ35_11040, lp_0293_missing, DKZ35_10245, DKZ35_10740, DKZ35_08180, DKZ35_02250, LLMG_RS02355_missing, DKZ35_08185, b2418_missing, b2529_missing, DKZ35_00140, DKZ35_03165, DKZ35_07825, b0784_missing, lp_1479_missing, DKZ35_06740, b3996_missing, DKZ35_09285, DKZ35_10250, DKZ35_08615, LLMG_RS01240_missing, DKZ35_01050, b4390_missing, DKZ35_02515, DKZ35_00420, DKZ35_02215, DKZ35_09065, DKZ35_09050, DKZ35_09035, DKZ35_11000, b3812_missing, DKZ35_06540, DKZ35_02245, DKZ35_03965, DKZ35_00325, b0766_missing, b0446_missing, b3826_missing, DKZ35_02905, b1681_missing, b1679_missing, DKZ35_03310, DKZ35_03320, DKZ35_03300, b1684_missing, DKZ35_02300, DKZ35_02260, DKZ35_03340, DKZ35_02355, DKZ35_04510, DKZ35_06805, b3990_missing, DKZ35_10155, b4407_missing, DKZ35_08190, DKZ35_04475, LLMG_RS05635_missing, DKZ35_05730, lp_1134_missing, DKZ35_02220

Subsystem: Cofactor and Prosthetic Group Biosynthesis